Gut microbiome atlas model msp_0084: Pentose and glucuronate interconversions
Organism: Prevotella sp. RUG457 & sp. RUG782 & sp. CAG:386 (metagenomic species pangenome msp_0084)
21 reactions.
The model file names no subsystems; reactions are grouped by the subsystem or pathway that their identifiers have in BiGG, VMH, KEGG or MetaCyc, so a group may be only a fragment of its pathway.

1. UDPglucose:NAD+ oxidoreductase, EC 1.1.1.22
   H2O + 2 NAD + UDP-glucose => 2 NADH + 3 H+ + UDPglucuronate  (cytosol)

2. D-Altronate hydro-lyase, EC 4.2.1.7
   D-Altronate => H2O + 2-keto-3-deoxygluconate  (cytosol)

3. ATP:D-xylulose 5-phosphotransferase, EC 2.7.1.17
   ATP + D-Lyxulose => ADP + D-Xylulose5-phosphate  (cytosol)

4. L-ribulose-5-phosphate 4-epimerase, EC 5.1.3.4
   L-ribulose-5-phosphate <=> D-Xylulose5-phosphate  (cytosol)

5. D-Lyxose ketol-isomerase, EC 5.3.1.15
   D-Lyxulose <=> D-Lyxose  (cytosol)

6. ATP:L-rhamnulose 1-phosphotransferase, EC 2.7.1.5
   ATP + L-Lyxulose <=> ADP + L-Xylulose 1-phosphate  (cytosol)

7. L-Xylulose 1-phosphate lactaldehyde-lyase, EC 4.1.2.19
   L-Xylulose 1-phosphate => Glycerone-phosphate + Glycolaldehyde  (cytosol)

8. Xylitol:NADP+ 4-oxidoreductase (L-xylulose-forming), EC 1.1.1.10
   NADPH + H+ + L-Lyxulose => NADP + Xylitol  (cytosol)

9. D-Mannonate:NAD+ 5-oxidoreductase, EC 1.1.1.57
   NAD + D-Mannonate <=> NADH + H+ + D-Fructuronate  (cytosol)

10. D-Glucuronate ketol-isomerase, EC 5.3.1.12
   Glucuronate <=> D-Fructuronate  (cytosol)

11. D-Altronate:NAD+ 3-oxidoreductase, EC 1.1.1.58
   NAD + D-Altronate <=> NADH + H+ + D-Tagaturonate  (cytosol)

12. D-Galacturonate ketol-isomerase, EC 5.3.1.12
   D-Galacturonate <=> D-Tagaturonate  (cytosol)

13. CTP:D-ribitol-5-phosphate cytidylyltransferase, EC 2.7.7.40
   CTP + Ribitol 5-phosphate <=> PPi + CDP-ribitol  (cytosol)

14. 4-(4-Deoxy-alpha-D-gluc-4-enuronosyl)-D-galacturonate lyase, EC 4.2.2.6
   4-(4-Deoxy-alpha-D-gluc-4-enuronosyl)-D-galacturonate => 2 5-Dehydro-4-deoxy-D-glucuronate  (cytosol)

15. 5-Dehydro-4-deoxy-D-glucuronate ketol-isomerase, EC 5.3.1.17
   5-Dehydro-4-deoxy-D-glucuronate <=> 2,5-Diketo-3-deoxy-D-gluconate  (cytosol)

16. 2-Dehydro-3-deoxy-D-gluconate:NAD+ 5-oxidoreductase, EC 1.1.1.125, 1.1.1.127
   NADH + H+ + 2,5-Diketo-3-deoxy-D-gluconate => NAD + 2-keto-3-deoxygluconate  (cytosol)

17. D-mannonate hydro-lyase, EC 4.2.1.8
   D-Mannonate => H2O + 2-keto-3-deoxygluconate  (cytosol)

18. D-arabinitol:NADP+ oxidoreductase, EC 1.1.1.287
   NADPH + H+ + D-Lyxulose => NADP + D-Lyxitol  (cytosol)

19. D-arabinitol:NADP+ oxidoreductase, EC 1.1.1.287
   NADP + D-Lyxitol <=> NADPH + H+ + D-Ribulose  (cytosol)

20. rxn05122, EC 3.2.1.67
   H2O + Digalacturonate => 2 D-Galacturonate  (cytosol)

21. beta-D-Glucuronoside glucuronosohydrolase, EC 3.2.1.31
   H2O + Glucuronide => Alcohol + Glucuronate  (cytosol)